Phenylpropanoid biosynthesis in Escherichia coli O45:K1 (strain S88 / ExPEC)
Subsystem of Path2Models BMID000000141772, a genome-scale metabolic model of Escherichia coli O45:K1 (strain S88 / ExPEC). It holds 5 reactions and 2 genes.
The model assigns no subsystems; reactions are grouped by the KEGG pathway of their KEGG reaction, so a group may be only a fragment of its pathway. Arrows are two-way because the pipeline did not curate directions.

1. Donor:hydrogen-peroxide oxidoreductase, EC 1.11.1.21, 1.11.1.7
   4-hydroxycinnamyl alcohol <=> p-hydroxyphenyl lignin  (intracellular)
   Genes: ECS88_4398

2. Donor:hydrogen-peroxide oxidoreductase, EC 1.11.1.21, 1.11.1.7
   coniferol <=> guaiacyl lignin  (intracellular)
   Genes: ECS88_4398

3. Donor:hydrogen-peroxide oxidoreductase, EC 1.11.1.21, 1.11.1.7
   sinapyl alcohol <=> syringal lignin  (intracellular)
   Genes: ECS88_4398

4. beta-D-Glucosyl-2-coumarinate glucohydrolase, EC 3.2.1.21
   H2O + cis-beta-D-glucosyl-2-hydroxycinnamate <=> cis-2-coumarate + D-glucopyranose  (intracellular)
   Genes: ECS88_2276

5. R04999
   H2O + coumarin <=> H(+) + cis-2-coumarate  (intracellular)

Genes: ECS88_4398, ECS88_2276